Pathway: Metabolic pathways - Providencia sp. TYF-12 (part 1 of 5)
KEGG pathway prov01100
Organism: Providencia sp. TYF-12 (Prokaryotes > Bacteria > Enterobacteria > Providencia)
The steps and any description are KEGG's general ones. This genome's genes are matched to them by orthology.
Only part of this genome's gene assignments is listed here.
Class: Pathway map

## beta-Oxidation (module M00087, complete in this genome)
(1) Palmitoyl-CoA <=> trans-Hexadec-2-enoyl-CoA. Palmitoyl-CoA + FAD <=> trans-Hexadec-2-enoyl-CoA + FADH2 (R01279, EC 1.3.99.-). Catalysed by acyl-CoA dehydrogenase: fadE (ABE954_04660).
(2) trans-Hexadec-2-enoyl-CoA <=> (S)-3-Hydroxyhexadecanoyl-CoA. (S)-3-Hydroxyhexadecanoyl-CoA <=> trans-Hexadec-2-enoyl-CoA + H2O (R04738, EC 4.2.1.17). Catalysed by enoyl-CoA hydratase: paaF (ABE954_01245); 3-hydroxyacyl-CoA dehydrogenase / enoyl-CoA hydratase / 3-hydroxybutyryl-CoA epimerase: fadJ (ABE954_08535); 3-hydroxyacyl-CoA dehydrogenase / enoyl-CoA hydratase / 3-hydroxybutyryl-CoA epimerase / enoyl-CoA isomerase: fadB (ABE954_02945).
(3) (S)-3-Hydroxyhexadecanoyl-CoA <=> 3-Oxopalmitoyl-CoA. (S)-3-Hydroxyhexadecanoyl-CoA + NAD+ <=> 3-Oxopalmitoyl-CoA + NADH + H+ (R04737, EC 1.1.1.35). Catalysed by 3-hydroxyacyl-CoA dehydrogenase / enoyl-CoA hydratase / 3-hydroxybutyryl-CoA epimerase: fadJ; 3-hydroxyacyl-CoA dehydrogenase / enoyl-CoA hydratase / 3-hydroxybutyryl-CoA epimerase / enoyl-CoA isomerase: fadB.
(4) 3-Oxopalmitoyl-CoA <=> Tetradecanoyl-CoA + Acetyl-CoA. Tetradecanoyl-CoA + Acetyl-CoA <=> CoA + 3-Oxopalmitoyl-CoA (R03991, EC 2.3.1.16). Catalysed by acetyl-CoA acyltransferase: fadA (ABE954_02940), fadI (ABE954_08530).
(5) Tetradecanoyl-CoA <=> trans-Tetradec-2-enoyl-CoA. Tetradecanoyl-CoA + FAD <=> trans-Tetradec-2-enoyl-CoA + FADH2 (R03990, EC 1.3.99.-). Catalysed by acyl-CoA dehydrogenase: fadE.
(6) trans-Tetradec-2-enoyl-CoA <=> (S)-3-Hydroxytetradecanoyl-CoA. (S)-3-Hydroxytetradecanoyl-CoA <=> trans-Tetradec-2-enoyl-CoA + H2O (R04740, EC 4.2.1.17). Catalysed by enoyl-CoA hydratase: paaF; 3-hydroxyacyl-CoA dehydrogenase / enoyl-CoA hydratase / 3-hydroxybutyryl-CoA epimerase: fadJ; 3-hydroxyacyl-CoA dehydrogenase / enoyl-CoA hydratase / 3-hydroxybutyryl-CoA epimerase / enoyl-CoA isomerase: fadB.
(7) (S)-3-Hydroxytetradecanoyl-CoA <=> 3-Oxotetradecanoyl-CoA. (S)-3-Hydroxytetradecanoyl-CoA + NAD+ <=> 3-Oxotetradecanoyl-CoA + NADH (R04739, EC 1.1.1.35). Catalysed by 3-hydroxyacyl-CoA dehydrogenase / enoyl-CoA hydratase / 3-hydroxybutyryl-CoA epimerase: fadJ; 3-hydroxyacyl-CoA dehydrogenase / enoyl-CoA hydratase / 3-hydroxybutyryl-CoA epimerase / enoyl-CoA isomerase: fadB.
(8) 3-Oxotetradecanoyl-CoA <=> Lauroyl-CoA + Acetyl-CoA. Lauroyl-CoA + Acetyl-CoA <=> CoA + 3-Oxotetradecanoyl-CoA (R03858, EC 2.3.1.16). Catalysed by acetyl-CoA acyltransferase: fadA, fadI.
(9) Lauroyl-CoA <=> 2-trans-Dodecenoyl-CoA. Lauroyl-CoA + FAD <=> 2-trans-Dodecenoyl-CoA + FADH2 (R03857, EC 1.3.99.-). Catalysed by acyl-CoA dehydrogenase: fadE.
(10) 2-trans-Dodecenoyl-CoA <=> (S)-3-Hydroxydodecanoyl-CoA. (S)-3-Hydroxydodecanoyl-CoA <=> 2-trans-Dodecenoyl-CoA + H2O (R04170, EC 4.2.1.17). Catalysed by enoyl-CoA hydratase: paaF; 3-hydroxyacyl-CoA dehydrogenase / enoyl-CoA hydratase / 3-hydroxybutyryl-CoA epimerase: fadJ; 3-hydroxyacyl-CoA dehydrogenase / enoyl-CoA hydratase / 3-hydroxybutyryl-CoA epimerase / enoyl-CoA isomerase: fadB.
(11) (S)-3-Hydroxydodecanoyl-CoA <=> 3-Oxododecanoyl-CoA. (S)-3-Hydroxydodecanoyl-CoA + NAD+ <=> 3-Oxododecanoyl-CoA + NADH + H+ (R04741, EC 1.1.1.35). Catalysed by 3-hydroxyacyl-CoA dehydrogenase / enoyl-CoA hydratase / 3-hydroxybutyryl-CoA epimerase: fadJ; 3-hydroxyacyl-CoA dehydrogenase / enoyl-CoA hydratase / 3-hydroxybutyryl-CoA epimerase / enoyl-CoA isomerase: fadB.
(12) 3-Oxododecanoyl-CoA <=> Decanoyl-CoA + Acetyl-CoA. Decanoyl-CoA + Acetyl-CoA <=> CoA + 3-Oxododecanoyl-CoA (R04742, EC 2.3.1.16). Catalysed by acetyl-CoA acyltransferase: fadA, fadI.
(13) Decanoyl-CoA <=> trans-Dec-2-enoyl-CoA. Decanoyl-CoA + FAD <=> trans-Dec-2-enoyl-CoA + FADH2 (R04754, EC 1.3.99.-). Catalysed by acyl-CoA dehydrogenase: fadE.
(14) trans-Dec-2-enoyl-CoA <=> (S)-Hydroxydecanoyl-CoA. (S)-Hydroxydecanoyl-CoA <=> trans-Dec-2-enoyl-CoA + H2O (R04744, EC 4.2.1.17). Catalysed by enoyl-CoA hydratase: paaF; 3-hydroxyacyl-CoA dehydrogenase / enoyl-CoA hydratase / 3-hydroxybutyryl-CoA epimerase: fadJ; 3-hydroxyacyl-CoA dehydrogenase / enoyl-CoA hydratase / 3-hydroxybutyryl-CoA epimerase / enoyl-CoA isomerase: fadB.
(15) (S)-Hydroxydecanoyl-CoA <=> 3-Oxodecanoyl-CoA. Reaction R04743.
(16) 3-Oxodecanoyl-CoA <=> Octanoyl-CoA + Acetyl-CoA. Octanoyl-CoA + Acetyl-CoA <=> CoA + 3-Oxodecanoyl-CoA (R03778, EC 2.3.1.16). Catalysed by acetyl-CoA acyltransferase: fadA, fadI.
(17) Octanoyl-CoA <=> trans-Oct-2-enoyl-CoA. Octanoyl-CoA + FAD <=> trans-Oct-2-enoyl-CoA + FADH2 (R03777, EC 1.3.99.-). Catalysed by acyl-CoA dehydrogenase: fadE.
(18) trans-Oct-2-enoyl-CoA <=> (S)-3-Hydroxyoctanoyl-CoA. (S)-3-Hydroxyoctanoyl-CoA <=> trans-Oct-2-enoyl-CoA + H2O (R04746, EC 4.2.1.17). Catalysed by enoyl-CoA hydratase: paaF; 3-hydroxyacyl-CoA dehydrogenase / enoyl-CoA hydratase / 3-hydroxybutyryl-CoA epimerase: fadJ; 3-hydroxyacyl-CoA dehydrogenase / enoyl-CoA hydratase / 3-hydroxybutyryl-CoA epimerase / enoyl-CoA isomerase: fadB.
(19) (S)-3-Hydroxyoctanoyl-CoA <=> 3-Oxooctanoyl-CoA. (S)-3-Hydroxyoctanoyl-CoA + NAD+ <=> 3-Oxooctanoyl-CoA + NADH + H+ (R04745, EC 1.1.1.35). Catalysed by 3-hydroxyacyl-CoA dehydrogenase / enoyl-CoA hydratase / 3-hydroxybutyryl-CoA epimerase: fadJ; 3-hydroxyacyl-CoA dehydrogenase / enoyl-CoA hydratase / 3-hydroxybutyryl-CoA epimerase / enoyl-CoA isomerase: fadB.
(20) 3-Oxooctanoyl-CoA <=> Hexanoyl-CoA + Acetyl-CoA. Hexanoyl-CoA + Acetyl-CoA <=> CoA + 3-Oxooctanoyl-CoA (R04747, EC 2.3.1.16). Catalysed by acetyl-CoA acyltransferase: fadA, fadI.
(21) Hexanoyl-CoA <=> trans-Hex-2-enoyl-CoA. Hexanoyl-CoA + FAD <=> trans-Hex-2-enoyl-CoA + FADH2 (R04751, EC 1.3.99.-). Catalysed by acyl-CoA dehydrogenase: fadE.
(22) trans-Hex-2-enoyl-CoA <=> (S)-Hydroxyhexanoyl-CoA. (S)-Hydroxyhexanoyl-CoA <=> trans-Hex-2-enoyl-CoA + H2O (R04749, EC 4.2.1.17). Catalysed by enoyl-CoA hydratase: paaF; 3-hydroxyacyl-CoA dehydrogenase / enoyl-CoA hydratase / 3-hydroxybutyryl-CoA epimerase: fadJ; 3-hydroxyacyl-CoA dehydrogenase / enoyl-CoA hydratase / 3-hydroxybutyryl-CoA epimerase / enoyl-CoA isomerase: fadB.
(23) (S)-Hydroxyhexanoyl-CoA <=> 3-Oxohexanoyl-CoA. (S)-Hydroxyhexanoyl-CoA + NAD+ <=> 3-Oxohexanoyl-CoA + NADH + H+ (R04748, EC 1.1.1.35). Catalysed by 3-hydroxyacyl-CoA dehydrogenase / enoyl-CoA hydratase / 3-hydroxybutyryl-CoA epimerase: fadJ; 3-hydroxyacyl-CoA dehydrogenase / enoyl-CoA hydratase / 3-hydroxybutyryl-CoA epimerase / enoyl-CoA isomerase: fadB.
(24) 3-Oxohexanoyl-CoA <=> Butanoyl-CoA + Acetyl-CoA. Acetyl-CoA + Butanoyl-CoA <=> CoA + 3-Oxohexanoyl-CoA (R01177, EC 2.3.1.16). Catalysed by acetyl-CoA acyltransferase: fadA, fadI.
(25) Butanoyl-CoA <=> Crotonoyl-CoA. Butanoyl-CoA + FAD <=> FADH2 + Crotonoyl-CoA (R01175, EC 1.3.99.-). Catalysed by acyl-CoA dehydrogenase: fadE.
(26) Crotonoyl-CoA <=> (S)-3-Hydroxybutanoyl-CoA. (S)-3-Hydroxybutanoyl-CoA <=> Crotonoyl-CoA + H2O (R03026, EC 4.2.1.17). Catalysed by enoyl-CoA hydratase: paaF; 3-hydroxyacyl-CoA dehydrogenase / enoyl-CoA hydratase / 3-hydroxybutyryl-CoA epimerase: fadJ; 3-hydroxyacyl-CoA dehydrogenase / enoyl-CoA hydratase / 3-hydroxybutyryl-CoA epimerase / enoyl-CoA isomerase: fadB.
(27) (S)-3-Hydroxybutanoyl-CoA <=> Acetoacetyl-CoA. (S)-3-Hydroxybutanoyl-CoA + NAD+ <=> Acetoacetyl-CoA + NADH + H+ (R01975, EC 1.1.1.35). Catalysed by 3-hydroxyacyl-CoA dehydrogenase / enoyl-CoA hydratase / 3-hydroxybutyryl-CoA epimerase: fadJ; 3-hydroxyacyl-CoA dehydrogenase / enoyl-CoA hydratase / 3-hydroxybutyryl-CoA epimerase / enoyl-CoA isomerase: fadB.
(28) Acetoacetyl-CoA <=> Acetyl-CoA. 2 Acetyl-CoA <=> CoA + Acetoacetyl-CoA (R00238, EC 2.3.1.16). Catalysed by acetyl-CoA acyltransferase: fadA, fadI.

## Fatty acid biosynthesis, elongation (module M00083, complete in this genome)
(1) Acetyl-[acyl-carrier protein] + Malonyl-[acyl-carrier protein] <=> Acetoacetyl-[acp]. Acetyl-[acyl-carrier protein] + Malonyl-[acyl-carrier protein] <=> Acetoacetyl-[acp] + CO2 + Acyl-carrier protein (R04355, EC 2.3.1.179, 2.3.1.41). Catalysed by 3-oxoacyl-[acyl-carrier-protein] synthase I: fabB (ABE954_08610); 3-oxoacyl-[acyl-carrier-protein] synthase II: fabF (ABE954_09350).
(2) Acetoacetyl-[acp] <=> (3R)-3-Hydroxybutanoyl-[acyl-carrier protein]. Reaction R04533.
(3) (3R)-3-Hydroxybutanoyl-[acyl-carrier protein] <=> But-2-enoyl-[acyl-carrier protein]. (3R)-3-Hydroxybutanoyl-[acyl-carrier protein] <=> But-2-enoyl-[acyl-carrier protein] + H2O (R04428, EC 4.2.1.59). Catalysed by 3-hydroxyacyl-[acyl-carrier protein] dehydratase / trans-2-decenoyl-[acyl-carrier protein] isomerase: fabA (ABE954_14705).
(4) But-2-enoyl-[acyl-carrier protein] <=> Butyryl-[acp]. Reaction R04429 or R04430.
(5) Butyryl-[acp] + Malonyl-[acyl-carrier protein] <=> 3-Oxohexanoyl-[acp]. Butyryl-[acp] + Malonyl-[acyl-carrier protein] <=> 3-Oxohexanoyl-[acp] + CO2 + Acyl-carrier protein (R04952, EC 2.3.1.179, 2.3.1.41). Catalysed by 3-oxoacyl-[acyl-carrier-protein] synthase I: fabB; 3-oxoacyl-[acyl-carrier-protein] synthase II: fabF.
(6) 3-Oxohexanoyl-[acp] <=> (3R)-3-Hydroxyhexanoyl-[acyl-carrier protein]. Reaction R04953.
(7) (3R)-3-Hydroxyhexanoyl-[acyl-carrier protein] <=> trans-Hex-2-enoyl-[acp]. (3R)-3-Hydroxyhexanoyl-[acyl-carrier protein] <=> trans-Hex-2-enoyl-[acp] + H2O (R04954, EC 4.2.1.59). Catalysed by 3-hydroxyacyl-[acyl-carrier protein] dehydratase / trans-2-decenoyl-[acyl-carrier protein] isomerase: fabA.
(8) trans-Hex-2-enoyl-[acp] <=> Hexanoyl-[acp]. Reaction R04955 or R04956.
(9) Hexanoyl-[acp] + Malonyl-[acyl-carrier protein] <=> 3-Oxooctanoyl-[acp]. Hexanoyl-[acp] + Malonyl-[acyl-carrier protein] <=> 3-Oxooctanoyl-[acp] + CO2 + Acyl-carrier protein (R04957, EC 2.3.1.179, 2.3.1.41). Catalysed by 3-oxoacyl-[acyl-carrier-protein] synthase I: fabB; 3-oxoacyl-[acyl-carrier-protein] synthase II: fabF.
(10) 3-Oxooctanoyl-[acp] <=> (3R)-3-Hydroxyoctanoyl-[acyl-carrier protein]. Reaction R04536.
(11) (3R)-3-Hydroxyoctanoyl-[acyl-carrier protein] <=> trans-Oct-2-enoyl-[acp]. (3R)-3-Hydroxyoctanoyl-[acyl-carrier protein] <=> trans-Oct-2-enoyl-[acp] + H2O (R04537, EC 4.2.1.59). Catalysed by 3-hydroxyacyl-[acyl-carrier protein] dehydratase / trans-2-decenoyl-[acyl-carrier protein] isomerase: fabA.
(12) trans-Oct-2-enoyl-[acp] <=> Octanoyl-[acp]. Reaction R04958 or R04959.
(13) Octanoyl-[acp] + Malonyl-[acyl-carrier protein] <=> 3-Oxodecanoyl-[acp]. Octanoyl-[acp] + Malonyl-[acyl-carrier protein] <=> 3-Oxodecanoyl-[acp] + CO2 + Acyl-carrier protein (R04960, EC 2.3.1.179, 2.3.1.41). Catalysed by 3-oxoacyl-[acyl-carrier-protein] synthase I: fabB; 3-oxoacyl-[acyl-carrier-protein] synthase II: fabF.
(14) 3-Oxodecanoyl-[acp] <=> (3R)-3-Hydroxydecanoyl-[acyl-carrier protein]. Reaction R04534.
(15) (3R)-3-Hydroxydecanoyl-[acyl-carrier protein] <=> trans-Dec-2-enoyl-[acp]. (3R)-3-Hydroxydecanoyl-[acyl-carrier protein] <=> trans-Dec-2-enoyl-[acp] + H2O (R04535, EC 4.2.1.59). Catalysed by 3-hydroxyacyl-[acyl-carrier protein] dehydratase / trans-2-decenoyl-[acyl-carrier protein] isomerase: fabA.
(16) trans-Dec-2-enoyl-[acp] <=> Decanoyl-[acp]. Reaction R04961 or R04962.
(17) Decanoyl-[acp] + Malonyl-[acyl-carrier protein] <=> 3-Oxododecanoyl-[acp]. Decanoyl-[acp] + Malonyl-[acyl-carrier protein] <=> 3-Oxododecanoyl-[acp] + CO2 + Acyl-carrier protein (R04963, EC 2.3.1.179, 2.3.1.41). Catalysed by 3-oxoacyl-[acyl-carrier-protein] synthase I: fabB; 3-oxoacyl-[acyl-carrier-protein] synthase II: fabF.
(18) 3-Oxododecanoyl-[acp] <=> (3R)-3-Hydroxydodecanoyl-[acyl-carrier protein]. Reaction R04964.
(19) (3R)-3-Hydroxydodecanoyl-[acyl-carrier protein] <=> trans-Dodec-2-enoyl-[acp]. (3R)-3-Hydroxydodecanoyl-[acyl-carrier protein] <=> trans-Dodec-2-enoyl-[acp] + H2O (R04965, EC 4.2.1.59). Catalysed by 3-hydroxyacyl-[acyl-carrier protein] dehydratase / trans-2-decenoyl-[acyl-carrier protein] isomerase: fabA.
(20) trans-Dodec-2-enoyl-[acp] <=> Dodecanoyl-[acyl-carrier protein]. Reaction R04724 or R04725.
(21) Dodecanoyl-[acyl-carrier protein] + Malonyl-[acyl-carrier protein] <=> 3-Oxotetradecanoyl-[acp]. Dodecanoyl-[acyl-carrier protein] + Malonyl-[acyl-carrier protein] <=> 3-Oxotetradecanoyl-[acp] + CO2 + Acyl-carrier protein (R04726, EC 2.3.1.179, 2.3.1.41). Catalysed by 3-oxoacyl-[acyl-carrier-protein] synthase I: fabB; 3-oxoacyl-[acyl-carrier-protein] synthase II: fabF.
(22) 3-Oxotetradecanoyl-[acp] <=> (3R)-3-Hydroxytetradecanoyl-[acyl-carrier protein]. Reaction R04566.
(23) (3R)-3-Hydroxytetradecanoyl-[acyl-carrier protein] <=> trans-Tetradec-2-enoyl-[acp]. (3R)-3-Hydroxytetradecanoyl-[acyl-carrier protein] <=> trans-Tetradec-2-enoyl-[acp] + H2O (R04568, EC 4.2.1.59). Catalysed by 3-hydroxyacyl-[acyl-carrier protein] dehydratase / trans-2-decenoyl-[acyl-carrier protein] isomerase: fabA.
(24) trans-Tetradec-2-enoyl-[acp] <=> Tetradecanoyl-[acp]. Reaction R04966 or R04967.
(25) Tetradecanoyl-[acp] + Malonyl-[acyl-carrier protein] <=> 3-Oxohexadecanoyl-[acp]. Tetradecanoyl-[acp] + Malonyl-[acyl-carrier protein] <=> 3-Oxohexadecanoyl-[acp] + CO2 + Acyl-carrier protein (R04968, EC 2.3.1.179, 2.3.1.41). Catalysed by 3-oxoacyl-[acyl-carrier-protein] synthase I: fabB; 3-oxoacyl-[acyl-carrier-protein] synthase II: fabF.
(26) 3-Oxohexadecanoyl-[acp] <=> (3R)-3-Hydroxypalmitoyl-[acyl-carrier protein]. Reaction R04543.
(27) (3R)-3-Hydroxypalmitoyl-[acyl-carrier protein] <=> trans-Hexadec-2-enoyl-[acp]. (3R)-3-Hydroxypalmitoyl-[acyl-carrier protein] <=> trans-Hexadec-2-enoyl-[acp] + H2O (R04544, EC 4.2.1.59). Catalysed by 3-hydroxyacyl-[acyl-carrier protein] dehydratase / trans-2-decenoyl-[acyl-carrier protein] isomerase: fabA.
(28) trans-Hexadec-2-enoyl-[acp] <=> Hexadecanoyl-[acp]. Reaction R04969 or R04970.

## De novo purine biosynthesis, PRPP + glutamine => IMP (module M00048, complete in this genome)
(1) 5-Phospho-alpha-D-ribose 1-diphosphate + L-Glutamine <=> 5-Phosphoribosylamine. 5-Phosphoribosylamine + Diphosphate + L-Glutamate <=> L-Glutamine + 5-Phospho-alpha-D-ribose 1-diphosphate + H2O (R01072, EC 2.4.2.14). Catalysed by amidophosphoribosyltransferase: purF (ABE954_08710).
(2) 5-Phosphoribosylamine <=> 5'-Phosphoribosylglycinamide. ATP + 5-Phosphoribosylamine + Glycine <=> ADP + Orthophosphate + 5'-Phosphoribosylglycinamide (R04144, EC 6.3.4.13). Catalysed by phosphoribosylamine---glycine ligase: purD (ABE954_02155).
(3) 5'-Phosphoribosylglycinamide <=> 5'-Phosphoribosyl-N-formylglycinamide. Reaction R04325 or R06974.
(4) 5'-Phosphoribosyl-N-formylglycinamide <=> 2-(Formamido)-N1-(5'-phosphoribosyl)acetamidine. ATP + 5'-Phosphoribosyl-N-formylglycinamide + L-Glutamine + H2O <=> ADP + Orthophosphate + 2-(Formamido)-N1-(5'-phosphoribosyl)acetamidine + L-Glutamate (R04463, EC 6.3.5.3). Catalysed by phosphoribosylformylglycinamidine synthase: purL (ABE954_07975).
(5) 2-(Formamido)-N1-(5'-phosphoribosyl)acetamidine <=> Aminoimidazole ribotide. ATP + 2-(Formamido)-N1-(5'-phosphoribosyl)acetamidine <=> ADP + Orthophosphate + Aminoimidazole ribotide (R04208, EC 6.3.3.1). Catalysed by phosphoribosylformylglycinamidine cyclo-ligase: purM (ABE954_10100).
(6) Aminoimidazole ribotide <=> 5-Carboxyamino-1-(5-phospho-D-ribosyl)imidazole. ATP + Aminoimidazole ribotide + HCO3- <=> ADP + Orthophosphate + 5-Carboxyamino-1-(5-phospho-D-ribosyl)imidazole (R07404, EC 6.3.4.18). Catalysed by 5-(carboxyamino)imidazole ribonucleotide synthase: purK (ABE954_05975).
(7) 5-Carboxyamino-1-(5-phospho-D-ribosyl)imidazole <=> 1-(5-Phospho-D-ribosyl)-5-amino-4-imidazolecarboxylate. Reaction R07405.
(8) 1-(5-Phospho-D-ribosyl)-5-amino-4-imidazolecarboxylate <=> 1-(5'-Phosphoribosyl)-5-amino-4-(N-succinocarboxamide)-imidazole. ATP + 1-(5-Phospho-D-ribosyl)-5-amino-4-imidazolecarboxylate + L-Aspartate <=> ADP + Orthophosphate + 1-(5'-Phosphoribosyl)-5-amino-4-(N-succinocarboxamide)-imidazole (R04591, EC 6.3.2.6). Catalysed by phosphoribosylaminoimidazole-succinocarboxamide synthase: purC (ABE954_10155).
(9) 1-(5'-Phosphoribosyl)-5-amino-4-(N-succinocarboxamide)-imidazole <=> 1-(5'-Phosphoribosyl)-5-amino-4-imidazolecarboxamide. 1-(5'-Phosphoribosyl)-5-amino-4-(N-succinocarboxamide)-imidazole <=> Fumarate + 1-(5'-Phosphoribosyl)-5-amino-4-imidazolecarboxamide (R04559, EC 4.3.2.2). Catalysed by adenylosuccinate lyase: purB (ABE954_09490).
(10) 1-(5'-Phosphoribosyl)-5-amino-4-imidazolecarboxamide <=> 1-(5'-Phosphoribosyl)-5-formamido-4-imidazolecarboxamide. 10-Formyltetrahydrofolate + 1-(5'-Phosphoribosyl)-5-amino-4-imidazolecarboxamide <=> Tetrahydrofolate + 1-(5'-Phosphoribosyl)-5-formamido-4-imidazolecarboxamide (R04560, EC 2.1.2.3). Catalysed by phosphoribosylaminoimidazolecarboxamide formyltransferase / IMP cyclohydrolase: purH (ABE954_02160).
(11) 1-(5'-Phosphoribosyl)-5-formamido-4-imidazolecarboxamide <=> IMP. IMP + H2O <=> 1-(5'-Phosphoribosyl)-5-formamido-4-imidazolecarboxamide (R01127, EC 3.5.4.10). Catalysed by phosphoribosylaminoimidazolecarboxamide formyltransferase / IMP cyclohydrolase: purH.

## Lysine biosynthesis, succinyl-DAP pathway, aspartate => lysine (module M00016, complete in this genome)
(1) L-Aspartate <=> 4-Phospho-L-aspartate. ATP + L-Aspartate <=> ADP + 4-Phospho-L-aspartate (R00480, EC 2.7.2.4). Catalysed by aspartate kinase: lysC (ABE954_02250); bifunctional aspartokinase / homoserine dehydrogenase 1: thrA (ABE954_03500).
(2) 4-Phospho-L-aspartate <=> L-Aspartate 4-semialdehyde. L-Aspartate 4-semialdehyde + Orthophosphate + NADP+ <=> 4-Phospho-L-aspartate + NADPH + H+ (R02291, EC 1.2.1.11). Catalysed by aspartate-semialdehyde dehydrogenase: asd (ABE954_00030).
(3) L-Aspartate 4-semialdehyde <=> (2S,4S)-4-Hydroxy-2,3,4,5-tetrahydrodipicolinate. Reaction R10147.
(4) (2S,4S)-4-Hydroxy-2,3,4,5-tetrahydrodipicolinate <=> 2,3,4,5-Tetrahydrodipicolinate. 2,3,4,5-Tetrahydrodipicolinate + NAD+ + H2O <=> (2S,4S)-4-Hydroxy-2,3,4,5-tetrahydrodipicolinate + NADH + H+ (R04198, EC 1.17.1.8). Catalysed by 4-hydroxy-tetrahydrodipicolinate reductase: dapB (ABE954_03640). Alternatively: 2,3,4,5-Tetrahydrodipicolinate + NADP+ + H2O <=> (2S,4S)-4-Hydroxy-2,3,4,5-tetrahydrodipicolinate + NADPH + H+ (R04199, EC 1.17.1.8). Catalysed by 4-hydroxy-tetrahydrodipicolinate reductase: dapB.
(5) 2,3,4,5-Tetrahydrodipicolinate <=> N-Succinyl-2-L-amino-6-oxoheptanedioate. Succinyl-CoA + 2,3,4,5-Tetrahydrodipicolinate + H2O <=> CoA + N-Succinyl-2-L-amino-6-oxoheptanedioate (R04365, EC 2.3.1.117). Catalysed by 2,3,4,5-tetrahydropyridine-2,6-dicarboxylate N-succinyltransferase: dapD (ABE954_16870).
(6) N-Succinyl-2-L-amino-6-oxoheptanedioate <=> N-Succinyl-LL-2,6-diaminoheptanedioate. N-Succinyl-LL-2,6-diaminoheptanedioate + 2-Oxoglutarate <=> N-Succinyl-2-L-amino-6-oxoheptanedioate + L-Glutamate (R04475, EC 2.6.1.17). Catalysed by acetylornithine/N-succinyldiaminopimelate aminotransferase: ABE954_01845.
(7) N-Succinyl-LL-2,6-diaminoheptanedioate <=> LL-2,6-Diaminoheptanedioate. N-Succinyl-LL-2,6-diaminoheptanedioate + H2O <=> Succinate + LL-2,6-Diaminoheptanedioate (R02734, EC 3.5.1.18). Catalysed by succinyl-diaminopimelate desuccinylase: dapE (ABE954_10210).
(8) LL-2,6-Diaminoheptanedioate <=> meso-2,6-Diaminoheptanedioate (R02735, EC 5.1.1.7). Catalysed by diaminopimelate epimerase: dapF (ABE954_20570).
(9) meso-2,6-Diaminoheptanedioate <=> L-Lysine. Reaction R00451.

## PreQ1 biosynthesis, GTP => 7-Aminomethyl-7-deazaguanine (module M00988, complete in this genome)
(1) GTP <=> Formamidopyrimidine nucleoside triphosphate. GTP + H2O <=> Formamidopyrimidine nucleoside triphosphate (R00428, EC 3.5.4.16). Catalysed by GTP cyclohydrolase IB: folE2 (ABE954_18160).
(2) Formamidopyrimidine nucleoside triphosphate <=> 2,5-Diaminopyrimidine nucleoside triphosphate. Formamidopyrimidine nucleoside triphosphate + H2O <=> 2,5-Diaminopyrimidine nucleoside triphosphate + Formate (R05046, EC 3.5.4.16). Catalysed by GTP cyclohydrolase IB: folE2.
(3) 2,5-Diaminopyrimidine nucleoside triphosphate <=> 2,5-Diamino-6-(5'-triphosphoryl-3',4'-trihydroxy-2'-oxopentyl)-amino-4-oxopyrimidine (R05048, EC 3.5.4.16). Catalysed by GTP cyclohydrolase IB: folE2.
(4) 2,5-Diamino-6-(5'-triphosphoryl-3',4'-trihydroxy-2'-oxopentyl)-amino-4-oxopyrimidine <=> 7,8-Dihydroneopterin 3'-triphosphate. 7,8-Dihydroneopterin 3'-triphosphate + H2O <=> 2,5-Diamino-6-(5'-triphosphoryl-3',4'-trihydroxy-2'-oxopentyl)-amino-4-oxopyrimidine (R04639, EC 3.5.4.16). Catalysed by GTP cyclohydrolase IB: folE2.
(5) 7,8-Dihydroneopterin 3'-triphosphate <=> 6-Carboxy-5,6,7,8-tetrahydropterin. 7,8-Dihydroneopterin 3'-triphosphate + H2O <=> 6-Carboxy-5,6,7,8-tetrahydropterin + Acetaldehyde + Triphosphate (R09959, EC 4.1.2.50). Catalysed by 6-pyruvoyltetrahydropterin/6-carboxytetrahydropterin synthase: queD (ABE954_04975).
(6) 6-Carboxy-5,6,7,8-tetrahydropterin <=> 7-Carboxy-7-carbaguanine. 6-Carboxy-5,6,7,8-tetrahydropterin <=> 7-Carboxy-7-carbaguanine + Ammonia (R10002, EC 4.3.99.3). Catalysed by 7-carboxy-7-deazaguanine synthase: queE (ABE954_04965).
(7) 7-Carboxy-7-carbaguanine <=> 7-Cyano-7-carbaguanine. 2 ATP + Ammonia + 7-Carboxy-7-carbaguanine <=> 2 AMP + 2 Diphosphate + 7-Cyano-7-carbaguanine (R09978, EC 6.3.4.20). Catalysed by 7-cyano-7-deazaguanine synthase: queC (ABE954_04015).
(8) 7-Cyano-7-carbaguanine <=> 7-Aminomethyl-7-carbaguanine. 7-Aminomethyl-7-carbaguanine + 2 NADP+ <=> 7-Cyano-7-carbaguanine + 2 NADPH + 2 H+ (R07605, EC 1.7.1.13). Catalysed by 7-cyano-7-deazaguanine reductase: queF (ABE954_16905).

## KDO2-lipid A biosynthesis, Raetz pathway, LpxL-LpxM type (module M00060, complete in this genome)
(1) UDP-N-acetyl-alpha-D-glucosamine <=> UDP-3-O-(3-hydroxytetradecanoyl)-N-acetylglucosamine. (3R)-3-Hydroxytetradecanoyl-[acyl-carrier protein] + UDP-N-acetyl-alpha-D-glucosamine <=> Acyl-carrier protein + UDP-3-O-(3-hydroxytetradecanoyl)-N-acetylglucosamine (R04567, EC 2.3.1.129). Catalysed by UDP-N-acetylglucosamine acyltransferase: lpxA (ABE954_16795).
(2) UDP-3-O-(3-hydroxytetradecanoyl)-N-acetylglucosamine <=> UDP-3-O-(3-hydroxytetradecanoyl)-D-glucosamine. UDP-3-O-(3-hydroxytetradecanoyl)-N-acetylglucosamine + H2O <=> UDP-3-O-(3-hydroxytetradecanoyl)-D-glucosamine + Acetate (R04587, EC 3.5.1.108). Catalysed by UDP-3-O-[3-hydroxymyristoyl] N-acetylglucosamine deacetylase: lpxC (ABE954_06975).
(3) UDP-3-O-(3-hydroxytetradecanoyl)-D-glucosamine <=> UDP-2,3-bis(3-hydroxytetradecanoyl)glucosamine. Reaction R04550.
(4) UDP-2,3-bis(3-hydroxytetradecanoyl)glucosamine <=> Lipid X. Reaction R04549.
(5) UDP-2,3-bis(3-hydroxytetradecanoyl)glucosamine + Lipid X <=> Lipid A disaccharide. UDP-2,3-bis(3-hydroxytetradecanoyl)glucosamine + Lipid X <=> UDP + Lipid A disaccharide (R04606, EC 2.4.1.182). Catalysed by lipid-A-disaccharide synthase: lpxB (ABE954_16790).
(6) Lipid A disaccharide <=> 2,3,2'3'-Tetrakis(3-hydroxytetradecanoyl)-D-glucosaminyl-1,6-beta-D-glucosamine 1,4'-bisphosphate. ATP + Lipid A disaccharide <=> ADP + 2,3,2'3'-Tetrakis(3-hydroxytetradecanoyl)-D-glucosaminyl-1,6-beta-D-glucosamine 1,4'-bisphosphate (R04657, EC 2.7.1.130). Catalysed by tetraacyldisaccharide 4'-kinase: lpxK (ABE954_14845).
(7) 2,3,2'3'-Tetrakis(3-hydroxytetradecanoyl)-D-glucosaminyl-1,6-beta-D-glucosamine 1,4'-bisphosphate <=> 3-Deoxy-D-manno-octulosonyl-lipid IV(A). 2,3,2'3'-Tetrakis(3-hydroxytetradecanoyl)-D-glucosaminyl-1,6-beta-D-glucosamine 1,4'-bisphosphate + CMP-3-deoxy-D-manno-octulosonate <=> 3-Deoxy-D-manno-octulosonyl-lipid IV(A) + CMP (R04658, EC 2.4.99.12). Catalysed by 3-deoxy-D-manno-octulosonic-acid transferase: waaA (ABE954_21530).
(8) 3-Deoxy-D-manno-octulosonyl-lipid IV(A) <=> KDO2-lipid IVA. 3-Deoxy-D-manno-octulosonyl-lipid IV(A) + CMP-3-deoxy-D-manno-octulosonate <=> KDO2-lipid IVA + CMP (R05074, EC 2.4.99.13). Catalysed by 3-deoxy-D-manno-octulosonic-acid transferase: waaA.
(9) KDO2-lipid IVA <=> Lauroyl-KDO2-lipid IV(A). Reaction R05146.
(10) Lauroyl-KDO2-lipid IV(A) <=> KDO2-lipid A. Tetradecanoyl-[acp] + Lauroyl-KDO2-lipid IV(A) <=> KDO2-lipid A + Acyl-carrier protein (R05075, EC 2.3.1.243). Catalysed by lauroyl-Kdo2-lipid IVA myristoyltransferase: lpxM (ABE954_11930).

## Citrate cycle, first carbon oxidation, oxaloacetate => 2-oxoglutarate (module M00010, complete in this genome)
(1) Oxaloacetate + Acetyl-CoA <=> Citrate. Citrate + CoA <=> Acetyl-CoA + H2O + Oxaloacetate (R00351, EC 2.3.3.5). Catalysed by 2-methylcitrate synthase: prpC (ABE954_07260).
(2) Citrate <=> Isocitrate. Citrate <=> cis-Aconitate + H2O (R01325, EC 4.2.1.3). Catalysed by aconitate hydratase 2 / 2-methylisocitrate dehydratase: acnB (ABE954_07060). Then: Isocitrate <=> cis-Aconitate + H2O (R01900, EC 4.2.1.3). Catalysed by aconitate hydratase 2 / 2-methylisocitrate dehydratase: acnB. Alternatively: Citrate <=> Isocitrate (R01324, EC 4.2.1.3). Catalysed by aconitate hydratase 2 / 2-methylisocitrate dehydratase: acnB.
(3) Isocitrate <=> 2-Oxoglutarate. Isocitrate + NADP+ <=> Oxalosuccinate + NADPH + H+ (R01899, EC 1.1.1.42). Catalysed by isocitrate dehydrogenase: icd (ABE954_09515). Then: Oxalosuccinate <=> 2-Oxoglutarate + CO2 (R00268, EC 1.1.1.42). Catalysed by isocitrate dehydrogenase: icd. Alternatively: Isocitrate + NADP+ <=> 2-Oxoglutarate + CO2 + NADPH + H+ (R00267, EC 1.1.1.42). Catalysed by isocitrate dehydrogenase: icd.

## Histidine biosynthesis, PRPP => histidine (module M00026, complete in this genome)
(1) 5-Phospho-alpha-D-ribose 1-diphosphate <=> 1-(5-Phospho-D-ribosyl)-ATP. 1-(5-Phospho-D-ribosyl)-ATP + Diphosphate <=> ATP + 5-Phospho-alpha-D-ribose 1-diphosphate (R01071, EC 2.4.2.17). Catalysed by ATP phosphoribosyltransferase: hisG (ABE954_15610).
(2) 1-(5-Phospho-D-ribosyl)-ATP <=> Phosphoribosyl-AMP. Reaction R04035.
(3) Phosphoribosyl-AMP <=> 5-(5-Phospho-D-ribosylaminoformimino)-1-(5-phosphoribosyl)-imidazole-4-carboxamide. Reaction R04037.
(4) 5-(5-Phospho-D-ribosylaminoformimino)-1-(5-phosphoribosyl)-imidazole-4-carboxamide <=> N-(5'-Phospho-D-1'-ribulosylformimino)-5-amino-1-(5''-phospho-D-ribosyl)-4-imidazolecarboxamide. Reaction R04640.
(5) N-(5'-Phospho-D-1'-ribulosylformimino)-5-amino-1-(5''-phospho-D-ribosyl)-4-imidazolecarboxamide <=> D-erythro-1-(Imidazol-4-yl)glycerol 3-phosphate. N-(5'-Phospho-D-1'-ribulosylformimino)-5-amino-1-(5''-phospho-D-ribosyl)-4-imidazolecarboxamide + L-Glutamine <=> D-erythro-1-(Imidazol-4-yl)glycerol 3-phosphate + 1-(5'-Phosphoribosyl)-5-amino-4-imidazolecarboxamide + L-Glutamate (R04558, EC 4.3.2.10). Catalysed by imidazole glycerol-phosphate synthase subunit HisH: hisH (ABE954_15630).
(6) D-erythro-1-(Imidazol-4-yl)glycerol 3-phosphate <=> 3-(Imidazol-4-yl)-2-oxopropyl phosphate. D-erythro-1-(Imidazol-4-yl)glycerol 3-phosphate <=> 3-(Imidazol-4-yl)-2-oxopropyl phosphate + H2O (R03457, EC 4.2.1.19). Catalysed by imidazoleglycerol-phosphate dehydratase / histidinol-phosphatase: hisB (ABE954_15625).
(7) 3-(Imidazol-4-yl)-2-oxopropyl phosphate <=> L-Histidinol phosphate. Reaction R03243.
(8) L-Histidinol phosphate <=> L-Histidinol. L-Histidinol phosphate + H2O <=> L-Histidinol + Orthophosphate (R03013, EC 3.1.3.15). Catalysed by imidazoleglycerol-phosphate dehydratase / histidinol-phosphatase: hisB.
(9) L-Histidinol <=> L-Histidinal. L-Histidinol + NAD+ <=> L-Histidinal + NADH + H+ (R03012, EC 1.1.1.23). Catalysed by histidinol dehydrogenase: hisD (ABE954_15615).
(10) L-Histidinal <=> L-Histidine. L-Histidinal + H2O + NAD+ <=> L-Histidine + NADH + H+ (R01163, EC 1.1.1.23). Catalysed by histidinol dehydrogenase: hisD.

## Gluconeogenesis, oxaloacetate => fructose-6P (module M00003, complete in this genome)
(1) Oxaloacetate <=> Phosphoenolpyruvate. ATP + Oxaloacetate <=> ADP + Phosphoenolpyruvate + CO2 (R00341, EC 4.1.1.49). Catalysed by phosphoenolpyruvate carboxykinase (ATP): pckA (ABE954_00485).
(2) Phosphoenolpyruvate <=> 2-Phospho-D-glycerate. Reaction R00658.
(3) 2-Phospho-D-glycerate <=> 3-Phospho-D-glycerate (R01518, EC 5.4.2.11). Catalysed by 2,3-bisphosphoglycerate-dependent phosphoglycerate mutase: gpmA (ABE954_16045); 2,3-bisphosphoglycerate-dependent phosphoglycerate mutase: gpmB (ABE954_03475).
(4) 3-Phospho-D-glycerate <=> 3-Phospho-D-glyceroyl phosphate. ATP + 3-Phospho-D-glycerate <=> ADP + 3-Phospho-D-glyceroyl phosphate (R01512, EC 2.7.2.3). Catalysed by phosphoglycerate kinase: pgk (ABE954_04140).
(5) 3-Phospho-D-glyceroyl phosphate <=> D-Glyceraldehyde 3-phosphate. D-Glyceraldehyde 3-phosphate + Orthophosphate + NAD+ <=> 3-Phospho-D-glyceroyl phosphate + NADH + H+ (R01061, EC 1.2.1.12). Catalysed by glyceraldehyde 3-phosphate dehydrogenase (phosphorylating): gapA (ABE954_10580).
(6) D-Glyceraldehyde 3-phosphate <=> Glycerone phosphate (R01015, EC 5.3.1.1). Catalysed by triosephosphate isomerase (TIM): tpiA (ABE954_21310).
(7) Glycerone phosphate + D-Glyceraldehyde 3-phosphate <=> D-Fructose 1,6-bisphosphate. Reaction R01068.
(8) D-Fructose 1,6-bisphosphate <=> D-Fructose 6-phosphate. D-Fructose 1,6-bisphosphate + H2O <=> D-Fructose 6-phosphate + Orthophosphate (R00762, EC 3.1.3.11). Catalysed by fructose-1,6-bisphosphatase II: glpX (ABE954_13370); fructose-1,6-bisphosphatase I: fbp (ABE954_20255).

## Threonine biosynthesis, aspartate => homoserine => threonine (module M00018, complete in this genome)
(1) L-Aspartate <=> 4-Phospho-L-aspartate. Reaction R00480 (lysC, thrA), as in step 1 of module M00016.
(2) 4-Phospho-L-aspartate <=> L-Aspartate 4-semialdehyde. Reaction R02291 (asd), as in step 2 of module M00016.
(3) L-Aspartate 4-semialdehyde <=> L-Homoserine. L-Homoserine + NAD+ <=> L-Aspartate 4-semialdehyde + NADH + H+ (R01773, EC 1.1.1.3). Catalysed by bifunctional aspartokinase / homoserine dehydrogenase 1: thrA. Alternatively: L-Homoserine + NADP+ <=> L-Aspartate 4-semialdehyde + NADPH + H+ (R01775, EC 1.1.1.3). Catalysed by bifunctional aspartokinase / homoserine dehydrogenase 1: thrA.
(4) L-Homoserine <=> O-Phospho-L-homoserine. ATP + L-Homoserine <=> ADP + O-Phospho-L-homoserine (R01771, EC 2.7.1.39). Catalysed by homoserine kinase: thrB (ABE954_03505).
(5) O-Phospho-L-homoserine <=> L-Threonine. O-Phospho-L-homoserine + H2O <=> L-Threonine + Orthophosphate (R01466, EC 4.2.3.1). Catalysed by threonine synthase: thrC (ABE954_03510).

## Methylcitrate cycle (module M00982, complete in this genome)
(1) Oxaloacetate + Propanoyl-CoA <=> 2-Methylcitrate. 2-Methylcitrate + CoA <=> Propanoyl-CoA + Oxaloacetate + H2O (R00931, EC 2.3.3.5). Catalysed by 2-methylcitrate synthase: prpC.
(2) 2-Methylcitrate <=> 2-Methyl-trans-aconitate. Reaction R11263.
(3) 2-Methyl-trans-aconitate <=> (Z)-But-2-ene-1,2,3-tricarboxylate. Reaction R11264.
(4) (Z)-But-2-ene-1,2,3-tricarboxylate <=> (2S,3R)-3-Hydroxybutane-1,2,3-tricarboxylate. (2S,3R)-3-Hydroxybutane-1,2,3-tricarboxylate <=> (Z)-But-2-ene-1,2,3-tricarboxylate + H2O (R04425, EC 4.2.1.99). Catalysed by aconitate hydratase 2 / 2-methylisocitrate dehydratase: acnB.
(5) (2S,3R)-3-Hydroxybutane-1,2,3-tricarboxylate <=> Succinate. (2S,3R)-3-Hydroxybutane-1,2,3-tricarboxylate <=> Pyruvate + Succinate (R00409, EC 4.1.3.30). Catalysed by isocitrate/methylisocitrate lyase: aceA (ABE954_02195); methylisocitrate lyase: prpB (ABE954_07265).
(6) Succinate <=> Fumarate. Quinone + Succinate <=> Hydroquinone + Fumarate (R02164, EC 1.3.5.1). Catalysed by succinate dehydrogenase flavoprotein subunit: sdhA (ABE954_16175); succinate dehydrogenase membrane anchor subunit: sdhD (ABE954_16180); succinate dehydrogenase flavoprotein subunit: frdA (ABE954_18880); succinate dehydrogenase subunit C: frdC (ABE954_18890); succinate dehydrogenase subunit D: frdD (ABE954_18895).
(7) Fumarate <=> (S)-Malate. (S)-Malate <=> Fumarate + H2O (R01082, EC 4.2.1.2). Catalysed by fumarate hydratase, class II: fumC (ABE954_10990).
(8) (S)-Malate <=> Oxaloacetate. (S)-Malate + NAD+ <=> Oxaloacetate + NADH + H+ (R00342, EC 1.1.1.37). Catalysed by malate dehydrogenase: mdh (ABE954_20225).

## Ornithine biosynthesis, glutamate => ornithine (module M00028, complete in this genome)
(1) L-Glutamate <=> N-Acetyl-L-glutamate. Acetyl-CoA + L-Glutamate <=> CoA + N-Acetyl-L-glutamate (R00259, EC 2.3.1.1). Catalysed by amino-acid N-acetyltransferase: argA (ABE954_17305).
(2) N-Acetyl-L-glutamate <=> N-Acetyl-L-glutamate 5-phosphate. ATP + N-Acetyl-L-glutamate <=> ADP + N-Acetyl-L-glutamate 5-phosphate (R02649, EC 2.7.2.8). Catalysed by acetylglutamate kinase: argB (ABE954_21155).
(3) N-Acetyl-L-glutamate 5-phosphate <=> N-Acetyl-L-glutamate 5-semialdehyde. N-Acetyl-L-glutamate 5-semialdehyde + Orthophosphate + NADP+ <=> N-Acetyl-L-glutamate 5-phosphate + NADPH + H+ (R03443, EC 1.2.1.38). Catalysed by N-acetyl-gamma-glutamyl-phosphate reductase: argC (ABE954_21160).
